Amino sugar and nucleotide sugar metabolism - Halobacterium sp. NMX12-1
KEGG pathway hanx00520
Organism: Halobacterium sp. NMX12-1 (Prokaryotes > Archaea > Methanobacteriota > Halobacterium)
Derived from the reference map by orthology, which does not show that the pathway is active here.
Only part of this genome's gene assignments is listed here.
Class: Metabolism > Glycan biosynthesis and metabolism

UDP-GlcNAc biosynthesis, prokaryotes, Fru-6P => UDP-GlcNAc (module M00909, partly present)
(1) D-Fructose 6-phosphate => D-Glucosamine 6-phosphate. L-Glutamine + D-Fructose 6-phosphate <=> L-Glutamate + D-Glucosamine 6-phosphate (R00768, EC 2.6.1.16). Catalysed by glutamine---fructose-6-phosphate transaminase (isomerizing): glmS (ABSL23_06030).
(2) D-Glucosamine 6-phosphate <=> alpha-D-Glucosamine 1-phosphate. Reaction R02060.
(3) alpha-D-Glucosamine 1-phosphate => N-Acetyl-alpha-D-glucosamine 1-phosphate. Acetyl-CoA + alpha-D-Glucosamine 1-phosphate <=> CoA + N-Acetyl-alpha-D-glucosamine 1-phosphate (R05332, EC 2.3.1.157). Catalysed by UDP-N-acetylglucosamine diphosphorylase / glucose-1-phosphate thymidylyltransferase / UDP-N-acetylgalactosamine diphosphorylase / glucosamine-1-phosphate N-acetyltransferase / galactosamine-1-phosphate N-acetyltransferase: glmU (ABSL23_06020).
(4) N-Acetyl-alpha-D-glucosamine 1-phosphate => UDP-N-acetyl-alpha-D-glucosamine. UTP + N-Acetyl-alpha-D-glucosamine 1-phosphate <=> Diphosphate + UDP-N-acetyl-alpha-D-glucosamine (R00416, EC 2.7.7.23). Catalysed by UDP-N-acetylglucosamine diphosphorylase / glucose-1-phosphate thymidylyltransferase / UDP-N-acetylgalactosamine diphosphorylase / glucosamine-1-phosphate N-acetyltransferase / galactosamine-1-phosphate N-acetyltransferase: glmU.

UDP-GalNAc biosynthesis, Fru-6P => UDP-GalNAc (module M01002, partly present)
(1) D-Fructose 6-phosphate => D-Glucosamine 6-phosphate. Reaction R00768 (glmS), as in step 1 of module M00909.
(2) D-Glucosamine 6-phosphate <=> D-Galactosamine 6-phosphate. Reaction R12220.
(3) D-Galactosamine 6-phosphate <=> alpha-D-Galactosamine 1-phosphate. Reaction R12221.
(4) alpha-D-Galactosamine 1-phosphate => N-Acetyl-alpha-D-galactosamine 1-phosphate. Acetyl-CoA + alpha-D-Galactosamine 1-phosphate <=> CoA + N-Acetyl-alpha-D-galactosamine 1-phosphate (R12242, EC 2.3.1.276). Catalysed by UDP-N-acetylglucosamine diphosphorylase / glucose-1-phosphate thymidylyltransferase / UDP-N-acetylgalactosamine diphosphorylase / glucosamine-1-phosphate N-acetyltransferase / galactosamine-1-phosphate N-acetyltransferase: glmU.
(5) N-Acetyl-alpha-D-galactosamine 1-phosphate <=> UDP-N-acetyl-D-galactosamine. UTP + N-Acetyl-alpha-D-galactosamine 1-phosphate <=> Diphosphate + UDP-N-acetyl-D-galactosamine (R10183, EC 2.7.7.83). Catalysed by UDP-N-acetylglucosamine diphosphorylase / glucose-1-phosphate thymidylyltransferase / UDP-N-acetylgalactosamine diphosphorylase / glucosamine-1-phosphate N-acetyltransferase / galactosamine-1-phosphate N-acetyltransferase: glmU.

Further reactions
alpha-D-Glucose 6-phosphate <=> D-Glucose 1-phosphate. D-Glucose 1-phosphate <=> alpha-D-Glucose 6-phosphate (R00959, EC 5.4.2.2). Catalysed by phosphomannomutase / phosphoglucomutase: glmM (ABSL23_03475).
UDP-glucose => UDP-glucuronate. UDP-glucose + H2O + 2 NAD+ <=> UDP-glucuronate + 2 NADH + 2 H+ (R00286, EC 1.1.1.22). Catalysed by UDPglucose 6-dehydrogenase: aglM (ABSL23_05920).
D-Mannose 6-phosphate <=> D-Mannose 1-phosphate (R01818, EC 5.4.2.8). Catalysed by phosphomannomutase / phosphoglucomutase: glmM.
UDP-glucose <=> UDP-alpha-D-galactose (R00291, EC 5.1.3.2). Catalysed by UDP-glucose 4-epimerase: ABSL23_09360.
D-Glucose 1-phosphate => dTDP-glucose. dTTP + D-Glucose 1-phosphate <=> Diphosphate + dTDP-glucose (R02328, EC 2.7.7.24). Catalysed by UDP-N-acetylglucosamine diphosphorylase / glucose-1-phosphate thymidylyltransferase / UDP-N-acetylgalactosamine diphosphorylase / glucosamine-1-phosphate N-acetyltransferase / galactosamine-1-phosphate N-acetyltransferase: glmU.
